Methionine Metabolism in an organism or community that the file does not name
Subsystem of SRR9274659.asm1 (Gibbons-Lab/2021_microbiome_course_data), a genome-scale metabolic model of an organism or community that the file does not name. It holds 25 reactions and 19 genes.
The model file names no subsystems; reactions are grouped by the subsystem or pathway that their identifiers have in BiGG, VMH, KEGG or MetaCyc, so a group may be only a fragment of its pathway.

1. Acireductone dioxygenase, EC 1.13.11.54
   1,2-Dihydroxy-5-(methylthio)pent-1-en-3-one + O2 -> 4-Methylthio-2-oxobutanoate + Formate + H+  (cytosol)
   Rhea 24504, 24505; KEGG R07364; MetaNetX MNXR95227

2. Methionine transaminase, EC 2.6.1.5, 2.6.1.57
   4-Methylthio-2-oxobutanoate + L-Glutamate <-> 2-Oxoglutarate + H+ + L-Methionine  (cytosol)
   Genes: k141_17_506
   Rhea 25796, 25797; KEGG R07396; MetaNetX MNXR95923

3. Methionine adenosyltransferase, EC 2.5.1.6
   ATP + H2O + L-Methionine -> S-Adenosyl-L-methionine + Phosphate + Diphosphate  (cytosol)
   Genes: k141_14_11 or (k141_14_11 and k141_24_289)
   Rhea 21080, 21081; KEGG R00177; MetaNetX MNXR101407

4. Cytosine 5 methyltransferase, EC 2.1.1.37
   S-Adenosyl-L-methionine + Cytosine <-> 5-Methylcytosine + S-Adenosyl-L-homocysteine + H+  (cytosol)
   MetaNetX MNXR97062

5. S-adenosylhomocysteine nucleosidase, EC 3.2.2.9
   S-Adenosyl-L-homocysteine + H2O -> Adenine + S-Ribosyl-L-homocysteine  (cytosol)
   Genes: k141_17_144 or k141_17_295
   Rhea 17805, 17806; KEGG R00194; MetaNetX MNXR95625

6. S-ribosylhomocysteine cleavage enzyme, EC 4.4.1.21
   S-Ribosyl-L-homocysteine -> 4,5-dihydroxy-2,3-pentanedione + L-Homocysteine  (cytosol)
   Genes: k141_17_145
   Rhea 17753, 17754; KEGG R01291; MetaNetX MNXR104026

7. Cystathionine beta synthase, EC 4.2.1.22
   L-Homocysteine + L-Serine -> L-Cystathionine + H2O  (cytosol)
   Genes: k141_6_51
   Rhea 10112, 10113; KEGG R01290; MetaNetX MNXR97019

8. Cystathionine g lyase, EC 4.4.1.1
   L-Cystathionine + H2O -> 2-Oxobutanoate + L-Cysteine + Ammonium  (cytosol)
   Genes: k141_21_127
   Rhea 14005, 14006; KEGG R01001; MetaNetX MNXR97012

9. Metb1 (rev), EC 2.5.1.48
   O Acetyl L homoserine + L-Cysteine <-> Acetate + L-Cystathionine + H+  (cytosol)
   Genes: k141_21_127
   Rhea 30931, 30932; KEGG R03217; MetaNetX MNXR95637

10. HCYSS2
   Acetate + H+ + L-Homocysteine + Sulfite + Oxidized thioredoxin -> O Acetyl L homoserine + Reduced thioredoxin + Thiosulfate  (cytosol)
   Genes: k141_21_127

11. O acetylhomoserine  thiol  lyase, EC 2.5.1.49
   O Acetyl L homoserine + Methanethiol -> Acetate + H+ + L-Methionine  (cytosol)
   Genes: k141_21_127 or (k141_27_223 and k141_6_51)
   Rhea 10048, 10049; KEGG R00651; MetaNetX MNXR95634

12. Methionine g lyase, EC 4.4.1.11
   H2O + L-Methionine -> 2-Oxobutanoate + Methanethiol + Ammonium  (cytosol)
   Genes: k141_21_127 or k141_27_223
   Rhea 23800, 23801; KEGG R00654; MetaNetX MNXR101474

13. MS_1
   L-Homocysteine + 5 Methyltetrahydropteroyltri L glutamate C25H36N8O12 <-> Tetrahydropteroyltri L glutamate C24H34N8O12 + L-Methionine  (cytosol)
   Genes: k141_24_282

14. O acetylhomoserine  thiol  lyase, EC 2.5.1.49
   O Acetyl L homoserine + Hydrogen sulfide -> Acetate + H+ + L-Homocysteine  (cytosol)
   Genes: k141_21_127 or k141_27_223
   Rhea 27822, 27823; KEGG R01287; MetaNetX MNXR95631

15. Homocysteine S-methyltransferase, EC 2.1.1.10
   S-Adenosyl-L-methionine + L-Homocysteine -> S-Adenosyl-L-homocysteine + H+ + L-Methionine  (cytosol)
   Genes: k141_17_288 or k141_39_36
   Rhea 21820, 21821; KEGG R00650; MetaNetX MNXR100577

16. Methionine synthase, EC 2.1.1.13
   5-Methyltetrahydrofolate + L-Homocysteine -> H+ + L-Methionine + 5,6,7,8-Tetrahydrofolate  (cytosol)
   Genes: k141_21_239 or k141_39_36
   Rhea 11172, 11173; KEGG R00946; MetaNetX MNXR101481

17. O succinylhomoserine lyase  H2S, EC 2.5.1.-, 2.5.1.48
   Hydrogen sulfide + O-Succinyl-L-homoserine <-> L-Homocysteine + Succinate + H+  (cytosol)
   Genes: k141_21_127 or k141_27_223
   Rhea 27826, 27827; KEGG R01288; MetaNetX MNXR104382

18. O-succinylhomoserine lyase (H2S), EC 2.5.1.-, 2.5.1.48
   Hydrogen sulfide + O-Succinyl-L-homoserine <-> H+ + L-Homocysteine + Succinate  (cytosol)
   Genes: k141_21_127
   Rhea 27826, 27827; KEGG R01288; MetaNetX MNXR104382

19. L-methionine-S-oxide reductase, EC 1.8.4.13, 1.8.4.14
   L-Methionine Sulfoxide + Reduced thioredoxin -> H2O + L-Methionine + Oxidized thioredoxin  (cytosol)
   Genes: k141_10_15 or k141_38_20 or (k141_10_15 and k141_29_88) or (k141_10_15 and k141_38_20) or (k141_21_229 and k141_29_88) or (k141_21_229 and k141_38_20)
   KEGG R02025; MetaNetX MNXR101484

20. L-methionine-R-sulfoxide reductase, EC 1.8.4.14
   L-methionine-R-sulfoxide + Reduced thioredoxin -> H2O + L-Methionine + Oxidized thioredoxin  (cytosol)
   Genes: k141_10_15 or k141_38_20 or (k141_10_15 and k141_29_88) or (k141_10_15 and k141_38_20) or (k141_21_229 and k141_29_88) or (k141_21_229 and k141_38_20)
   KEGG R07608; MetaNetX MNXR138594

21. Cystathionine b-lyase, EC 4.4.1.8
   L-Cystathionine + H2O -> L-Homocysteine + Ammonium + Pyruvate  (cytosol)
   Genes: k141_21_127 or k141_29_162
   Rhea 13965, 13966; KEGG R01286; MetaNetX MNXR96469

22. O-succinylhomoserine lyase (L-cysteine), EC 2.5.1.48
   L-Cysteine + O-Succinyl-L-homoserine -> L-Cystathionine + H+ + Succinate  (cytosol)
   Genes: k141_21_127 or k141_27_223
   Rhea 20397, 20398; KEGG R03260; MetaNetX MNXR104380

23. Homoserine O trans acetylase, EC 2.3.1.31
   Acetyl-CoA + L-Homoserine -> O Acetyl L homoserine + CoA  (cytosol)
   Genes: k141_21_127 or k141_35_52
   Rhea 13701, 13702; KEGG R01776; MetaNetX MNXR100736

24. Homoserine O-succinyltransferase, EC 2.3.1.46
   L-Homoserine + Succinyl-CoA -> CoA + O-Succinyl-L-homoserine  (cytosol)
   Genes: k141_35_52
   Rhea 22008, 22009; KEGG R01777; MetaNetX MNXR100741

25. O succinylhomoserine lyase  elimination   reversible, EC 2.5.1.48, 4.2.99.9
   H2O + O-Succinyl-L-homoserine -> 2-Oxobutanoate + H+ + Ammonium + Succinate  (cytosol)
   Genes: k141_21_127 or k141_27_223
   KEGG R00999; MetaNetX MNXR104384

Genes: k141_17_144, k141_17_295, k141_21_127, k141_27_223, k141_6_51, k141_17_506, k141_29_162, k141_17_288, k141_39_36, k141_35_52, k141_14_11, k141_24_289, k141_21_239, k141_10_15, k141_38_20, k141_29_88, k141_21_229, k141_24_282, k141_17_145